Peptidoglycan biosynthesis - Pseudomonas sp. AN-1
KEGG pathway psao00550
Organism: Pseudomonas sp. AN-1 (Prokaryotes > Bacteria > other Gammaproteobacteria > Pseudomonas)
Projected from a reference pathway through KEGG orthologs, so not all of it need apply to this organism.
Only part of this genome's gene assignments is listed here.
Class: Metabolism > Glycan biosynthesis and metabolism

Reactions:
  UDP-N-acetyl-alpha-D-glucosamine => UDP-N-acetyl-3-(1-carboxyvinyl)-D-glucosamine. Phosphoenolpyruvate + UDP-N-acetyl-alpha-D-glucosamine <=> UDP-N-acetyl-3-(1-carboxyvinyl)-D-glucosamine + Orthophosphate (R00660, EC 2.5.1.7). Catalysed by UDP-N-acetylglucosamine 1-carboxyvinyltransferase: murA (SK095_19440).
  UDP-N-acetyl-3-(1-carboxyvinyl)-D-glucosamine => UDP-N-acetylmuramate. UDP-N-acetylmuramate + NAD+ <=> UDP-N-acetyl-3-(1-carboxyvinyl)-D-glucosamine + NADH + H+ (R03191, EC 1.3.1.98). Catalysed by UDP-N-acetylmuramate dehydrogenase: murB (SK095_00970).
  UDP-N-acetylmuramate => UDP-N-acetylmuramoyl-L-alanine. ATP + UDP-N-acetylmuramate + L-Alanine <=> ADP + Orthophosphate + UDP-N-acetylmuramoyl-L-alanine (R03193, EC 6.3.2.8). Catalysed by UDP-N-acetylmuramate--alanine ligase: murC (SK095_19655).
  UDP-N-acetylmuramoyl-L-alanine => UDP-N-acetylmuramoyl-L-alanyl-D-glutamate. ATP + UDP-N-acetylmuramoyl-L-alanine + D-Glutamate <=> ADP + Orthophosphate + UDP-N-acetylmuramoyl-L-alanyl-D-glutamate (R02783, EC 6.3.2.9). Catalysed by UDP-N-acetylmuramoylalanine--D-glutamate ligase: murD (SK095_19640).
  UDP-N-acetylmuramoyl-L-alanyl-gamma-D-glutamyl-L-lysine + D-Alanyl-D-alanine => UDPMurNAc(oyl-L-Ala-D-gamma-Glu-L-Lys-D-Ala-D-Ala). ATP + UDP-N-acetylmuramoyl-L-alanyl-gamma-D-glutamyl-L-lysine + D-Alanyl-D-alanine <=> ADP + Orthophosphate + UDPMurNAc(oyl-L-Ala-D-gamma-Glu-L-Lys-D-Ala-D-Ala) (R04573, EC 6.3.2.10). Catalysed by UDP-N-acetylmuramoyl-tripeptide--D-alanyl-D-alanine ligase: murF (SK095_19630).
  UDPMurNAc(oyl-L-Ala-D-gamma-Glu-L-Lys-D-Ala-D-Ala) + di-trans,poly-cis-Undecaprenyl phosphate => MurAc(oyl-L-Ala-D-gamma-Glu-L-Lys-D-Ala-D-Ala)-diphospho-undecaprenol. UDPMurNAc(oyl-L-Ala-D-gamma-Glu-L-Lys-D-Ala-D-Ala) + di-trans,poly-cis-Undecaprenyl phosphate <=> UMP + MurAc(oyl-L-Ala-D-gamma-Glu-L-Lys-D-Ala-D-Ala)-diphospho-undecaprenol (R05629, EC 2.7.8.13). Catalysed by phospho-N-acetylmuramoyl-pentapeptide-transferase: mraY (SK095_19635).
  MurAc(oyl-L-Ala-D-gamma-Glu-L-Lys-D-Ala-D-Ala)-diphospho-undecaprenol => Undecaprenyl-diphospho-N-acetylmuramoyl-(N-acetylglucosamine)-L-alanyl-gamma-D-glutamyl-L-lysyl-D-alanyl-D-alanine. MurAc(oyl-L-Ala-D-gamma-Glu-L-Lys-D-Ala-D-Ala)-diphospho-undecaprenol + UDP-N-acetyl-alpha-D-glucosamine <=> Undecaprenyl-diphospho-N-acetylmuramoyl-(N-acetylglucosamine)-L-alanyl-gamma-D-glutamyl-L-lysyl-D-alanyl-D-alanine + UDP (R05662, EC 2.4.1.227). Catalysed by UDP-N-acetylglucosamine--N-acetylmuramyl-(pentapeptide) pyrophosphoryl-undecaprenol N-acetylglucosamine transferase: murG (SK095_19650).
  UDP-N-acetylmuramoyl-L-alanyl-D-glutamate => UDP-N-acetylmuramoyl-L-alanyl-gamma-D-glutamyl-meso-2,6-diaminopimelate. ATP + UDP-N-acetylmuramoyl-L-alanyl-D-glutamate + meso-2,6-Diaminoheptanedioate <=> ADP + Orthophosphate + UDP-N-acetylmuramoyl-L-alanyl-gamma-D-glutamyl-meso-2,6-diaminopimelate (R02788, EC 6.3.2.13). Catalysed by UDP-N-acetylmuramoyl-L-alanyl-D-glutamate--2,6-diaminopimelate ligase: SK095_19625.
  UDP-N-acetylmuramoyl-L-alanyl-gamma-D-glutamyl-meso-2,6-diaminopimelate + D-Alanyl-D-alanine => UDP-N-acetylmuramoyl-L-alanyl-D-glutamyl-6-carboxy-L-lysyl-D-alanyl-D-alanine. ATP + UDP-N-acetylmuramoyl-L-alanyl-gamma-D-glutamyl-meso-2,6-diaminopimelate + D-Alanyl-D-alanine <=> ADP + Orthophosphate + UDP-N-acetylmuramoyl-L-alanyl-D-glutamyl-6-carboxy-L-lysyl-D-alanyl-D-alanine (R04617, EC 6.3.2.10). Catalysed by UDP-N-acetylmuramoyl-tripeptide--D-alanyl-D-alanine ligase: murF.
  UDP-N-acetylmuramoyl-L-alanyl-D-glutamyl-6-carboxy-L-lysyl-D-alanyl-D-alanine + di-trans,poly-cis-Undecaprenyl phosphate => Undecaprenyl-diphospho-N-acetylmuramoyl-L-alanyl-D-glutamyl-meso-2,6-diaminopimeloyl-D-alanyl-D-alanine. UDP-N-acetylmuramoyl-L-alanyl-D-glutamyl-6-carboxy-L-lysyl-D-alanyl-D-alanine + di-trans,poly-cis-Undecaprenyl phosphate <=> UMP + Undecaprenyl-diphospho-N-acetylmuramoyl-L-alanyl-D-glutamyl-meso-2,6-diaminopimeloyl-D-alanyl-D-alanine (R05630, EC 2.7.8.13). Catalysed by phospho-N-acetylmuramoyl-pentapeptide-transferase: mraY.
  Undecaprenyl-diphospho-N-acetylmuramoyl-L-alanyl-D-glutamyl-meso-2,6-diaminopimeloyl-D-alanyl-D-alanine => Undecaprenyl-diphospho-N-acetylmuramoyl-(N-acetylglucosamine)-L-alanyl-D-glutamyl-meso-2,6-diaminopimeloyl-D-alanyl-D-alanine. Undecaprenyl-diphospho-N-acetylmuramoyl-L-alanyl-D-glutamyl-meso-2,6-diaminopimeloyl-D-alanyl-D-alanine + UDP-N-acetyl-alpha-D-glucosamine <=> Undecaprenyl-diphospho-N-acetylmuramoyl-(N-acetylglucosamine)-L-alanyl-D-glutamyl-meso-2,6-diaminopimeloyl-D-alanyl-D-alanine + UDP (R05032, EC 2.4.1.227). Catalysed by UDP-N-acetylglucosamine--N-acetylmuramyl-(pentapeptide) pyrophosphoryl-undecaprenol N-acetylglucosamine transferase: murG.
  UDP-N-acetyl-3-(1-carboxyvinyl)-D-glucosamine => UDP-N-acetylmuramate. UDP-N-acetylmuramate + NADP+ <=> UDP-N-acetyl-3-(1-carboxyvinyl)-D-glucosamine + NADPH + H+ (R03192, EC 1.3.1.98). Catalysed by UDP-N-acetylmuramate dehydrogenase: murB.
  D-Alanine <=> D-Alanyl-D-alanine. ATP + 2 D-Alanine <=> ADP + Orthophosphate + D-Alanyl-D-alanine (R01150, EC 6.3.2.4). Catalysed by D-alanine-D-alanine ligase: SK095_19660.
  di-trans,poly-cis-Undecaprenol => di-trans,poly-cis-Undecaprenyl phosphate. ATP + di-trans,poly-cis-Undecaprenol <=> ADP + di-trans,poly-cis-Undecaprenyl phosphate (R05626, EC 2.7.1.66). Catalysed by undecaprenol kinase: SK095_16950.
  trans,trans-Farnesyl diphosphate => di-trans,poly-cis-Undecaprenyl diphosphate. trans,trans-Farnesyl diphosphate + 8 Isopentenyl diphosphate <=> di-trans,poly-cis-Undecaprenyl diphosphate + 8 Diphosphate (R06447, EC 2.5.1.31). Catalysed by undecaprenyl diphosphate synthase: uppS (SK095_00155).
  di-trans,poly-cis-Undecaprenyl diphosphate => di-trans,poly-cis-Undecaprenyl phosphate. di-trans,poly-cis-Undecaprenyl diphosphate + H2O <=> di-trans,poly-cis-Undecaprenyl phosphate + Orthophosphate (R05627, EC 3.6.1.27). Catalysed by undecaprenyl-diphosphatase: SK095_04395.

Other genes on the map:
  SK095_19620: penicillin-binding transpeptidase domain-containing protein [K03587; EC 3.4.16.4]
  ftsW (SK095_19645): (GenBank) putative lipid II flippase FtsW [K03588; EC 2.4.99.28]
  mtgA (SK095_13520): (GenBank) monofunctional biosynthetic peptidoglycan transglycosylase [K03814; EC 2.4.99.28]
  mrcB (SK095_12365): (GenBank) penicillin-binding protein 1B [K05365; EC 2.4.99.28, 3.4.16.4]
  SK095_18335: penicillin-binding protein 1A [K05366; EC 2.4.99.28, 3.4.16.4]
  pbpC (SK095_19110): (GenBank) peptidoglycan glycosyltransferase PbpC [K05367; EC 2.4.99.28]
  mrdA (SK095_11705): (GenBank) penicillin-binding protein 2 [K05515; EC 3.4.16.4]
  rodA (SK095_11700): (GenBank) rod shape-determining protein RodA [K05837; EC 2.4.99.28]
  SK095_11685: D-alanyl-D-alanine carboxypeptidase family protein [K07258; EC 3.4.16.4]
  dacB (SK095_09610): (GenBank) D-alanyl-D-alanine carboxypeptidase\/D-alanyl-D-alanine-endopeptidase [K07259; EC 3.4.16.4, 3.4.21.-]
